# Biosynthesis of cofactors - Diaphorobacter nitroreducens (part 2 of 2)
KEGG pathway dpy01240
Organism: Diaphorobacter nitroreducens (Prokaryotes > Bacteria > Betaproteobacteria > Diaphorobacter)
The steps and any description are KEGG's general ones. This genome's genes are matched to them by orthology.

## Ubiquinone biosynthesis, O2-independent, prokaryotes, chorismate (+ polyprenyl-PP) => ubiquinol (module M00989, partly present)
Step 2: 4-Hydroxybenzoate + all-trans-Polyprenyl diphosphate => 4-Hydroxy-3-polyprenylbenzoate. all-trans-Polyprenyl diphosphate + 4-Hydroxybenzoate <=> 4-Hydroxy-3-polyprenylbenzoate + Diphosphate (R05000, EC 2.5.1.39). Catalysed by 4-hydroxybenzoate polyprenyltransferase: BA022_13050.
Step 3: 4-Hydroxy-3-polyprenylbenzoate => 2-Polyprenylphenol. 2-Polyprenylphenol + CO2 <=> 4-Hydroxy-3-polyprenylbenzoate (R04985, EC 4.1.1.98). Catalysed by 4-hydroxy-3-polyprenylbenzoate decarboxylase: BA022_00870; flavin prenyltransferase: BA022_00875.
Step 4: 2-Polyprenylphenol => 2-Polyprenyl-6-hydroxyphenol. 2-Polyprenylphenol + Prephenate + Acceptor <=> 2-Polyprenyl-6-hydroxyphenol + Phenylpyruvate + CO2 + Reduced acceptor (R13439, EC 1.97.1.15). Catalysed by 2-(all-trans-polyprenyl)phenol 6-hydroxylase (prephenate) UbiU: BA022_00895; 2-(all-trans-polyprenyl)phenol 6-hydroxylase (prephenate) UbiV: BA022_00890.
Step 5: 2-Polyprenyl-6-hydroxyphenol => 2-Polyprenyl-6-methoxyphenol. 2-Polyprenyl-6-hydroxyphenol + S-Adenosyl-L-methionine <=> 2-Polyprenyl-6-methoxyphenol + S-Adenosyl-L-homocysteine (R08769, EC 2.1.1.222). Catalysed by 2-polyprenyl-6-hydroxyphenyl methylase / 3-demethylubiquinone-9 3-methyltransferase: BA022_07000.
Step 6: 2-Polyprenyl-6-methoxyphenol => 2-Methoxy-6-all-trans-polyprenyl-1,4-benzoquinol. 2-Polyprenyl-6-methoxyphenol + Prephenate + Acceptor <=> 2-Methoxy-6-all-trans-polyprenyl-1,4-benzoquinol + Phenylpyruvate + CO2 + Reduced acceptor (R13440, EC 1.97.1.15). Catalysed by 2-(all-trans-polyprenyl)phenol 6-hydroxylase (prephenate) UbiU: BA022_00895; 2-(all-trans-polyprenyl)phenol 6-hydroxylase (prephenate) UbiV: BA022_00890.
Step 7: 2-Methoxy-6-all-trans-polyprenyl-1,4-benzoquinol => 5-Methoxy-2-methyl-3-(all-trans-polyprenyl)benzene-1,4-diol. S-Adenosyl-L-methionine + 2-Methoxy-6-all-trans-polyprenyl-1,4-benzoquinol <=> S-Adenosyl-L-homocysteine + 5-Methoxy-2-methyl-3-(all-trans-polyprenyl)benzene-1,4-diol (R09737, EC 2.1.1.201). Catalysed by demethylmenaquinone methyltransferase / 2-methoxy-6-polyprenyl-1,4-benzoquinol methylase: BA022_10745.
Step 8: 5-Methoxy-2-methyl-3-(all-trans-polyprenyl)benzene-1,4-diol => 3-Demethylubiquinol. 5-Methoxy-2-methyl-3-(all-trans-polyprenyl)benzene-1,4-diol + Prephenate + Acceptor <=> 3-Demethylubiquinol + Phenylpyruvate + CO2 + Reduced acceptor (R13441, EC 1.97.1.15). Catalysed by 2-(all-trans-polyprenyl)phenol 6-hydroxylase (prephenate) UbiU: BA022_00895; 2-(all-trans-polyprenyl)phenol 6-hydroxylase (prephenate) UbiV: BA022_00890.
Step 9: 3-Demethylubiquinol => Ubiquinol. S-Adenosyl-L-methionine + 3-Demethylubiquinol <=> S-Adenosyl-L-homocysteine + Ubiquinol (R12657, EC 2.1.1.64). Catalysed by 2-polyprenyl-6-hydroxyphenyl methylase / 3-demethylubiquinone-9 3-methyltransferase: BA022_07000.

## De novo pyrimidine biosynthesis, glutamine (+ PRPP) => UMP (module M00051, partly present)
Step 1: L-Glutamine => Carbamoyl phosphate. 2 ATP + L-Glutamine + HCO3- + H2O <=> 2 ADP + Orthophosphate + L-Glutamate + Carbamoyl phosphate (R00575, EC 6.3.5.5). Catalysed by carbamoyl-phosphate synthase large subunit: BA022_06705; carbamoyl-phosphate synthase small subunit: BA022_06715.
Step 2: Carbamoyl phosphate => N-Carbamoyl-L-aspartate. Carbamoyl phosphate + L-Aspartate <=> Orthophosphate + N-Carbamoyl-L-aspartate (R01397, EC 2.1.3.2). Catalysed by aspartate carbamoyltransferase catalytic subunit: BA022_17890.
Step 3: N-Carbamoyl-L-aspartate => (S)-Dihydroorotate. (S)-Dihydroorotate + H2O <=> N-Carbamoyl-L-aspartate (R01993, EC 3.5.2.3). Catalysed by dihydroorotase: BA022_17285, BA022_17895.
Step 4: (S)-Dihydroorotate => Orotate. (S)-Dihydroorotate + Quinone <=> Orotate + Hydroquinone (R01868, EC 1.3.5.2). Catalysed by dihydroorotate dehydrogenase: BA022_05840.
Step 5: Orotate + 5-Phospho-alpha-D-ribose 1-diphosphate => Orotidine 5'-phosphate. Orotidine 5'-phosphate + Diphosphate <=> Orotate + 5-Phospho-alpha-D-ribose 1-diphosphate (R01870, EC 2.4.2.10). Catalysed by orotate phosphoribosyltransferase: BA022_13760.
Step 6: Orotidine 5'-phosphate => UMP. Orotidine 5'-phosphate <=> UMP + CO2 (R00965, EC 4.1.1.23). Catalysed by orotidine-5'-phosphate decarboxylase: BA022_15370.

## Thiamine biosynthesis, prokaryotes, AIR (+ DXP/glycine) => TMP/TPP (module M00895, partly present)
Step 1: Sulfur-carrier protein => Adenylyl-[sulfur-carrier protein]. Reaction R07459. No gene is listed for this step.
Step 2: Adenylyl-[sulfur-carrier protein] => Thiocarboxy-[sulfur-carrier protein]. Reaction R07461. No gene is listed for this step.
Step 3: New starting compound: Glycine => Iminoglycine. Glycine + Oxygen <=> Iminoglycine + Hydrogen peroxide (R07463, EC 1.4.3.19). Catalysed by glycine oxidase: BA022_03555.
Step 4: 1-Deoxy-D-xylulose 5-phosphate + Iminoglycine + Thiocarboxy-[sulfur-carrier protein] => 2-[(2R,5Z)-2-Carboxy-4-methylthiazol-5(2H)-ylidene]ethyl phosphate. 1-Deoxy-D-xylulose 5-phosphate + Iminoglycine + Thiocarboxy-[sulfur-carrier protein] <=> 2-[(2R,5Z)-2-Carboxy-4-methylthiazol-5(2H)-ylidene]ethyl phosphate + Sulfur-carrier protein + 2 H2O (R10247, EC 2.8.1.10). Catalysed by thiazole synthase: BA022_03545.
Step 5: 2-[(2R,5Z)-2-Carboxy-4-methylthiazol-5(2H)-ylidene]ethyl phosphate => 2-(2-Carboxy-4-methylthiazol-5-yl)ethyl phosphate. Reaction R09977. No gene is listed for this step.
Step 6: New starting compound: Aminoimidazole ribotide => 4-Amino-2-methyl-5-(phosphooxymethyl)pyrimidine. Aminoimidazole ribotide + S-Adenosyl-L-methionine <=> 4-Amino-2-methyl-5-(phosphooxymethyl)pyrimidine + 5'-Deoxyadenosine + L-Methionine + Formate + CO (R03472, EC 4.1.99.17). Catalysed by phosphomethylpyrimidine synthase: BA022_17565.
Step 7: 4-Amino-2-methyl-5-(phosphooxymethyl)pyrimidine => 4-Amino-5-hydroxymethyl-2-methylpyrimidine diphosphate. ATP + 4-Amino-2-methyl-5-(phosphooxymethyl)pyrimidine <=> ADP + 4-Amino-5-hydroxymethyl-2-methylpyrimidine diphosphate (R04509, EC 2.7.4.7). Catalysed by hydroxymethylpyrimidine/phosphomethylpyrimidine kinase: BA022_03560, BA022_17845.
Step 8: 4-Amino-5-hydroxymethyl-2-methylpyrimidine diphosphate + 2-(2-Carboxy-4-methylthiazol-5-yl)ethyl phosphate => Thiamin monophosphate. 4-Amino-5-hydroxymethyl-2-methylpyrimidine diphosphate + 2-(2-Carboxy-4-methylthiazol-5-yl)ethyl phosphate <=> Thiamin monophosphate + Diphosphate + CO2 (R10712, EC 2.5.1.3). Catalysed by thiamine-phosphate pyrophosphorylase: BA022_03540.
Step 9: Thiamin monophosphate => Thiamin diphosphate. ATP + Thiamin monophosphate <=> ADP + Thiamin diphosphate (R00617, EC 2.7.4.16). Catalysed by thiamine-monophosphate kinase: BA022_13175.

## Pyridoxal phosphate biosynthesis, erythrose-4P => pyridoxal-P (module M00124, partly present)
Step 1: D-Erythrose 4-phosphate <=> 4-Phospho-D-erythronate. Reaction R01825. No gene is listed for this step.
Step 2: 4-Phospho-D-erythronate <=> 2-Oxo-3-hydroxy-4-phosphobutanoate. Reaction R04210. No gene is listed for this step.
Step 3: 2-Oxo-3-hydroxy-4-phosphobutanoate <=> O-Phospho-4-hydroxy-L-threonine. O-Phospho-4-hydroxy-L-threonine + 2-Oxoglutarate <=> 2-Oxo-3-hydroxy-4-phosphobutanoate + L-Glutamate (R05085, EC 2.6.1.52). Catalysed by phosphoserine aminotransferase: BA022_07015.
Step 4: O-Phospho-4-hydroxy-L-threonine => 2-Amino-3-oxo-4-phosphonooxybutyrate. O-Phospho-4-hydroxy-L-threonine + NAD+ <=> 2-Amino-3-oxo-4-phosphonooxybutyrate + NADH + H+ (R05681, EC 1.1.1.262). Catalysed by 4-hydroxythreonine-4-phosphate dehydrogenase: BA022_10980.
Step 5: 2-Amino-3-oxo-4-phosphonooxybutyrate => 3-Amino-2-oxopropyl phosphate. 2-Amino-3-oxo-4-phosphonooxybutyrate <=> 3-Amino-2-oxopropyl phosphate + CO2 (R07406, EC 1.1.1.262). Catalysed by 4-hydroxythreonine-4-phosphate dehydrogenase: BA022_10980.
Step 6: 3-Amino-2-oxopropyl phosphate => Pyridoxine phosphate. 3-Amino-2-oxopropyl phosphate + 1-Deoxy-D-xylulose 5-phosphate <=> Pyridoxine phosphate + Orthophosphate + 2 H2O (R05838, EC 2.6.99.2). Catalysed by pyridoxine 5-phosphate synthase: BA022_00670.
Step 7: Pyridoxine phosphate => Pyridoxal phosphate. Pyridoxine phosphate + Oxygen <=> Hydrogen peroxide + Pyridoxal phosphate (R00278, EC 1.4.3.5). Catalysed by pyridoxamine 5'-phosphate oxidase: BA022_04160.

## NAD biosynthesis, tryptophan => quinolinate => NAD (module M00912, partly present)
Step 1: L-Tryptophan => L-Formylkynurenine. L-Tryptophan + Oxygen <=> L-Formylkynurenine (R00678, EC 1.13.11.11). Catalysed by tryptophan 2,3-dioxygenase: BA022_01505.
Step 2: L-Formylkynurenine => L-Kynurenine. L-Formylkynurenine + H2O <=> Formate + L-Kynurenine (R01959, EC 3.5.1.9). Catalysed by arylformamidase: BA022_01515.
Step 3: L-Kynurenine => 3-Hydroxy-L-kynurenine. Reaction R01960. No gene is listed for this step.
Step 4: 3-Hydroxy-L-kynurenine => 3-Hydroxyanthranilate. 3-Hydroxy-L-kynurenine + H2O <=> 3-Hydroxyanthranilate + L-Alanine (R02668, EC 3.7.1.3). Catalysed by kynureninase: BA022_01510.
Step 5: 3-Hydroxyanthranilate => 2-Amino-3-carboxymuconate semialdehyde. Reaction R02665. No gene is listed for this step.
Step 6: 2-Amino-3-carboxymuconate semialdehyde => Quinolinate. Quinolinate + H2O <=> 2-Amino-3-carboxymuconate semialdehyde (R04293). Non-enzymatic.
Step 7: Quinolinate => Nicotinate D-ribonucleotide. Nicotinate D-ribonucleotide + Diphosphate + CO2 <=> Quinolinate + 5-Phospho-alpha-D-ribose 1-diphosphate (R03348, EC 2.4.2.19). Catalysed by nicotinate-nucleotide pyrophosphorylase (carboxylating): BA022_18245.
Step 8: Nicotinate D-ribonucleotide => Deamino-NAD+. Reaction R03005. No gene is listed for this step.
Step 9: Deamino-NAD+ => NAD+. ATP + Deamino-NAD+ + L-Glutamine + H2O <=> AMP + Diphosphate + NAD+ + L-Glutamate (R00257, EC 6.3.5.1). Catalysed by NAD+ synthase (glutamine-hydrolysing): BA022_03430.

## NAD biosynthesis, aspartate => quinolinate => NAD (module M00115, partly present)
Step 1: L-Aspartate => Iminoaspartate. L-Aspartate + Oxygen <=> Iminoaspartate + Hydrogen peroxide (R00481, EC 1.4.3.16). Catalysed by L-aspartate oxidase: BA022_18270.
Step 2: Iminoaspartate => Quinolinate. Quinolinate + 2 H2O + Orthophosphate <=> Iminoaspartate + Glycerone phosphate (R04292, EC 2.5.1.72). Catalysed by quinolinate synthase: BA022_18250.
Step 3: Quinolinate => Nicotinate D-ribonucleotide. Reaction R03348 (BA022_18245), as in step 7 of module M00912.
Step 4: Nicotinate D-ribonucleotide => Deamino-NAD+. Reaction R03005. No gene is listed for this step.
Step 5: Deamino-NAD+ => NAD+. Reaction R00257 (BA022_03430), as in step 9 of module M00912.

## C1-unit interconversion, prokaryotes (module M00140, partly present)
Step 1: Tetrahydrofolate => 5,10-Methylenetetrahydrofolate. 5,10-Methylenetetrahydrofolate + Glycine + H2O <=> Tetrahydrofolate + L-Serine (R00945, EC 2.1.2.1). Catalysed by glycine hydroxymethyltransferase: glyA (BA022_03000).
Step 2: 5,10-Methylenetetrahydrofolate <=> 5,10-Methenyltetrahydrofolate. 5,10-Methylenetetrahydrofolate + NADP+ <=> 5,10-Methenyltetrahydrofolate + NADPH (R01220, EC 1.5.1.5). Catalysed by methylenetetrahydrofolate dehydrogenase (NADP+) / methenyltetrahydrofolate cyclohydrolase: BA022_05820.
Step 3: 5,10-Methenyltetrahydrofolate <=> 10-Formyltetrahydrofolate. 5,10-Methenyltetrahydrofolate + H2O <=> 10-Formyltetrahydrofolate + H+ (R01655, EC 3.5.4.9). Catalysed by methylenetetrahydrofolate dehydrogenase (NADP+) / methenyltetrahydrofolate cyclohydrolase: BA022_05820.
Step 4: 10-Formyltetrahydrofolate => Tetrahydrofolate. Reaction R00943. No gene is listed for this step.

## Further reactions
- Uroporphyrinogen III => Precorrin 2. 2 S-Adenosyl-L-methionine + Uroporphyrinogen III <=> 2 S-Adenosyl-L-homocysteine + Precorrin 2 (R03194, EC 2.1.1.107). Catalysed by uroporphyrin-III C-methyltransferase: BA022_02035, BA022_05505; uroporphyrin-III C-methyltransferase: BA022_01800.
- Sirohydrochlorin => Cobalt-sirohydrochlorin. Sirohydrochlorin + Cobalt ion <=> Cobalt-sirohydrochlorin + 2 H+ (R05807, EC 4.99.1.3). Catalysed by sirohydrochlorin cobaltochelatase: BA022_05485.
- Cobyrinate => Cob(II)yrinate a,c diamide. Cobyrinate + 2 L-Glutamine + 2 ATP + 2 H2O <=> Cob(II)yrinate a,c diamide + 2 L-Glutamate + 2 ADP + 2 Orthophosphate (R05815, EC 6.3.5.11). Catalysed by cobyrinic acid a,c-diamide synthase: BA022_09730.
- 1,4-Dihydroxy-2-naphthoyl-CoA => 1,4-Dihydroxy-2-naphthoate. 1,4-Dihydroxy-2-naphthoyl-CoA + H2O <=> 1,4-Dihydroxy-2-naphthoate + CoA (R07262, EC 3.1.2.28). Catalysed by 1,4-dihydroxy-2-naphthoyl-CoA hydrolase: BA022_14600.
- Hydrogenobyrinate => Hydrogenobyrinate a,c diamide. Hydrogenobyrinate + 2 L-Glutamine + 2 ATP + 2 H2O <=> Hydrogenobyrinate a,c diamide + 2 Orthophosphate + 2 L-Glutamate + 2 ADP (R05224, EC 6.3.5.9). Catalysed by cobyrinic acid a,c-diamide synthase: BA022_09730.
- Hydrogenobyrinate a,c diamide => Cob(II)yrinate a,c diamide. Hydrogenobyrinate a,c diamide + Cobalt ion + ATP + H2O <=> Cob(II)yrinate a,c diamide + Orthophosphate + ADP + H+ (R05227, EC 6.6.1.2). Catalysed by cobaltochelatase CobN: BA022_00320.
- Demethylmenaquinol => Menaquinol. Demethylmenaquinol + S-Adenosyl-L-methionine <=> Menaquinol + S-Adenosyl-L-homocysteine (R09736, EC 2.1.1.163). Catalysed by demethylmenaquinone methyltransferase / 2-methoxy-6-polyprenyl-1,4-benzoquinol methylase: BA022_10745.
- 5-Methoxy-2-methyl-3-(all-trans-polyprenyl)benzene-1,4-diol => 3-Demethylubiquinol. 5-Methoxy-2-methyl-3-(all-trans-polyprenyl)benzene-1,4-diol + Reduced acceptor + Oxygen <=> 3-Demethylubiquinol + Acceptor + H2O (R12067, EC 1.14.99.60). Catalysed by 3-demethoxyubiquinol 3-hydroxylase: BA022_11415.
- Coproporphyrin III => Fe-coproporphyrin III. Fe-coproporphyrin III + 2 H+ <=> Coproporphyrin III + Fe2+ (R11329, EC 4.99.1.9). Catalysed by protoporphyrin/coproporphyrin ferrochelatase: BA022_02960.
- D-Glucose 1-phosphate => UDP-glucose. UTP + D-Glucose 1-phosphate <=> Diphosphate + UDP-glucose (R00289, EC 2.7.7.9). Catalysed by UTP--glucose-1-phosphate uridylyltransferase: BA022_01780.
- UDP-glucose => UDP-glucuronate. UDP-glucose + H2O + 2 NAD+ <=> UDP-glucuronate + 2 NADH + 2 H+ (R00286, EC 1.1.1.22). Catalysed by UDPglucose 6-dehydrogenase: BA022_12910.
- L-Gulonate => L-Gulono-1,4-lactone. L-Gulono-1,4-lactone + H2O <=> L-Gulonate (R02933, EC 3.1.1.17). Catalysed by gluconolactonase: BA022_05095.
- Dethiobiotin => Biotin. Dethiobiotin + Sulfur donor + 2 S-Adenosyl-L-methionine + 2 e- + 2 H+ <=> Biotin + 2 L-Methionine + 2 5'-Deoxyadenosine (R01078, EC 2.8.1.6). Catalysed by biotin synthase: BA022_04830.
- 3-Aminopropanal => beta-Alanine. 3-Aminopropanal + NAD+ + H2O <=> beta-Alanine + NADH + H+ (R00904, EC 1.2.1.3). Catalysed by aldehyde dehydrogenase (NAD+): BA022_03405.
- Siroheme => 12,18-Didecarboxysiroheme. Siroheme <=> 12,18-Didecarboxysiroheme + 2 CO2 (R12000, EC 4.1.1.111). Catalysed by siroheme decarboxylase: BA022_05525, BA022_05530, BA022_05535.
- Chorismate => 4-Amino-4-deoxychorismate. Chorismate + L-Glutamine <=> 4-Amino-4-deoxychorismate + L-Glutamate (R01716, EC 2.6.1.85). Catalysed by para-aminobenzoate synthetase / 4-amino-4-deoxychorismate lyase: BA022_18255.
- 4-Amino-4-deoxychorismate => 4-Aminobenzoate. 4-Amino-4-deoxychorismate <=> 4-Aminobenzoate + Pyruvate (R05553, EC 4.1.3.38). Catalysed by para-aminobenzoate synthetase / 4-amino-4-deoxychorismate lyase: BA022_18255.
- Phylloquinone => Phylloquinol. Phylloquinone + NADH + H+ <=> Phylloquinol + NAD+ (R03816, EC 1.6.5.2). Catalysed by NAD(P)H dehydrogenase (quinone): BA022_12435; NAD(P)H dehydrogenase (quinone): BA022_05065, BA022_14620.
- Heme => Heme O. Heme + H2O + trans,trans-Farnesyl diphosphate <=> Heme O + Diphosphate (R07411, EC 2.5.1.141). Catalysed by heme o synthase: BA022_18100.
- Heme O => Heme A. Heme O + H2O + 2 Acceptor <=> Heme A + 2 Reduced acceptor (R07412, EC 1.17.99.9). Catalysed by heme a synthase: BA022_18095.
- GTP => 7,8-Dihydroneopterin 3'-triphosphate. GTP + H2O <=> 7,8-Dihydroneopterin 3'-triphosphate + Formate (R00424, EC 3.5.4.16). Catalysed by GTP cyclohydrolase IA: BA022_10690.
- 4-Methyl-5-(2-phosphooxyethyl)thiazole + 4-Amino-5-hydroxymethyl-2-methylpyrimidine diphosphate => Thiamin monophosphate. 4-Amino-5-hydroxymethyl-2-methylpyrimidine diphosphate + 4-Methyl-5-(2-phosphooxyethyl)thiazole <=> Diphosphate + Thiamin monophosphate (R03223, EC 2.5.1.3). Catalysed by thiamine-phosphate pyrophosphorylase: BA022_03540.
- Menaquinone => Menaquinol. Menaquinone + H+ + NADH <=> Menaquinol + NAD+ (R02964, EC 1.6.5.2). Catalysed by NAD(P)H dehydrogenase (quinone): BA022_12435; NAD(P)H dehydrogenase (quinone): BA022_05065, BA022_14620.
- NAD+ => NADP+. ATP + NAD+ <=> ADP + NADP+ (R00104, EC 2.7.1.23). Catalysed by NAD+ kinase: ppnK (BA022_10565).
- Dihydrofolate <=> Folate. Dihydrofolate + NAD+ <=> Folate + NADH + H+ (R02235, EC 1.5.1.3). Catalysed by dihydrofolate reductase: BA022_08225.
- Folate => Tetrahydrofolate. Tetrahydrofolate + 2 NAD+ <=> Folate + 2 NADH + 2 H+ (R00937, EC 1.5.1.3). Catalysed by dihydrofolate reductase: BA022_08225.
- Tetrahydrofolate <=> THF-L-glutamate. ATP + Tetrahydrofolate + L-Glutamate <=> ADP + Orthophosphate + THF-L-glutamate (R00942, EC 6.3.2.17). Catalysed by dihydrofolate synthase / folylpolyglutamate synthase: BA022_02545.
- Folate => Tetrahydrofolate. Tetrahydrofolate + 2 NADP+ <=> Folate + 2 NADPH + 2 H+ (R00940, EC 1.5.1.3). Catalysed by dihydrofolate reductase: BA022_08225.
- Dihydrofolate <=> Folate. Dihydrofolate + NADP+ <=> Folate + NADPH + H+ (R02236, EC 1.5.1.3). Catalysed by dihydrofolate reductase: BA022_08225.
- UDP-glucuronate <=> UDP-D-galacturonate (R01385, EC 5.1.3.6). Catalysed by UDP-glucuronate 4-epimerase: BA022_12905.
- 4-Amino-5-hydroxymethyl-2-methylpyrimidine => 4-Amino-2-methyl-5-(phosphooxymethyl)pyrimidine. ATP + 4-Amino-5-hydroxymethyl-2-methylpyrimidine <=> ADP + 4-Amino-2-methyl-5-(phosphooxymethyl)pyrimidine (R03471, EC 2.7.1.49). Catalysed by hydroxymethylpyrimidine/phosphomethylpyrimidine kinase: BA022_03560, BA022_17845.
- Enzyme N6-(dihydrolipoyl)lysine <=> Enzyme N6-(lipoyl)lysine. Enzyme N6-(dihydrolipoyl)lysine + NAD+ <=> Enzyme N6-(lipoyl)lysine + NADH + H+ (R07618, EC 1.8.1.4). Catalysed by dihydrolipoyl dehydrogenase: BA022_04045, BA022_05795, BA022_05955.
- L-Methionine => S-Adenosyl-L-methionine. Orthophosphate + Diphosphate + S-Adenosyl-L-methionine <=> ATP + L-Methionine + H2O (R00177, EC 2.5.1.6). Catalysed by S-adenosylmethionine synthetase: BA022_11305.
- Nicotinate => Nicotinate D-ribonucleotide. Nicotinate D-ribonucleotide + Diphosphate + ADP + Orthophosphate <=> Nicotinate + 5-Phospho-alpha-D-ribose 1-diphosphate + ATP + H2O + H+ (R01724, EC 6.3.4.21). Catalysed by nicotinate phosphoribosyltransferase: BA022_07150.
- Cob(I)alamin => Cobamide coenzyme. ATP + Cob(I)alamin <=> Triphosphate + Cobamide coenzyme (R01492, EC 2.5.1.17). Catalysed by cob(I)alamin adenosyltransferase: BA022_14605; cob(I)alamin adenosyltransferase: BA022_09700.
- 3-(4-Hydroxyphenyl)pyruvate => Homogentisate. 3-(4-Hydroxyphenyl)pyruvate + Oxygen <=> Homogentisate + CO2 (R02521, EC 1.13.11.27). Catalysed by 4-hydroxyphenylpyruvate dioxygenase: BA022_12240.
- L-Cysteine => [Enzyme]-S-sulfanylcysteine. [Enzyme]-cysteine + L-Cysteine <=> [Enzyme]-S-sulfanylcysteine + L-Alanine (R07460, EC 2.8.1.7). Catalysed by cysteine desulfurase: BA022_05910.
- Reduced FMN => Dimethylbenzimidazole. Reduced FMN + Oxygen <=> Dimethylbenzimidazole + D-Erythrose 4-phosphate + H2O (R09083, EC 1.13.11.79). Catalysed by 5,6-dimethylbenzimidazole synthase: BA022_01080.
- Octanoic acid => [Lipoyl-carrier protein E2]-N6-octanoyl-L-lysine. ATP + Octanoic acid + Lipoyl-carrier protein E2 <=> [Lipoyl-carrier protein E2]-N6-octanoyl-L-lysine + AMP + Diphosphate (R12429, EC 6.3.1.20). Catalysed by lipoate---protein ligase: BA022_13595.
- 7,8-Dihydrobiopterin => Tetrahydrobiopterin. Tetrahydrobiopterin + NADP+ <=> 7,8-Dihydrobiopterin + NADPH + H+ (R11765, EC 1.5.1.3). Catalysed by dihydrofolate reductase: BA022_08225.
- THF-polyglutamate <=> THF-polyglutamate. ATP + THF-polyglutamate(n) + L-Glutamate <=> ADP + Orthophosphate + THF-polyglutamate(n+1) (R04241, EC 6.3.2.17). Catalysed by dihydrofolate synthase / folylpolyglutamate synthase: BA022_02545.

## Other genes on the map
- BA022_00885: sterol-binding protein [K24843]

## Modules complete in this genome
- Riboflavin biosynthesis, plants and bacteria, GTP => riboflavin/FMN/FAD (M00125)
- Tetrahydrofolate biosynthesis, GTP => THF (M00126)
- Adenine ribonucleotide biosynthesis, IMP => ADP,ATP (M00049)
- Pyrimidine ribonucleotide biosynthesis, UMP => UDP/UTP,CDP/CTP (M00052)
- Glutathione biosynthesis, glutamate => glutathione (M00118)
- Pantothenate biosynthesis, valine/L-aspartate => pantothenate (M00119)
- Coenzyme A biosynthesis, pantothenate => CoA (M00120)
- Heme biosynthesis, plants and bacteria, glutamate => heme (M00121)
- Cobalamin biosynthesis, cobyrinate a,c-diamide => cobalamin (M00122)
- Lipoic acid biosynthesis, plants and bacteria, octanoyl-ACP => dihydrolipoyl-E2/H (M00881)
- Molybdenum cofactor biosynthesis, GTP => molybdenum cofactor (M00880)
